One subsystem of 2098.79 (emmamglass/Bacterial_Pathogens_GENRE_Database), a genome-scale metabolic model of Metamycoplasma hominis: 4 reactions and 5 genes.
The model file names no subsystems; reactions are grouped by the subsystem or pathway that their identifiers have in BiGG, VMH, KEGG or MetaCyc, so a group may be only a fragment of its pathway.
Gene identifiers with a prefix, such as lagg:B0E33_10030, appear to be sequence matches in KEGG and can belong to other species.

- 4-Guanidinobutanamide + H2O => 4-Guanidinobutanoate + NH3 in the cytosol. 4-Guanidinobutanamide amidohydrolase (EC 3.5.1.4), encoded by lagg:B0E33_10030 or vei:Veis_0353.
- H2O + L-Arginine => Citrulline + NH3 in the cytosol. ARGININE-DEIMINASE-RXN (EC 3.5.3.6), encoded by mhom:MLBD4_00350.
- L-Proline => H2O in the cytosol. rxn05776 (EC 3.4.11.5), encoded by mhom:MLBD4_03005.
- Ornithine + Carbamoylphosphate => Phosphate + H+ + Citrulline in the cytosol. Carbamoyl-phosphate:L-ornithine carbamoyltransferase (EC 2.1.3.3), encoded by mho:MHO_0640.

Subsystem: Arginine and proline metabolism